Mycobacterium tuberculosis H37Rv (matthiaskoenig/cy3sbml): Arabinogalactan biosynthesis
Organism: Mycobacterium tuberculosis H37Rv
6 reactions.
The model file names no subsystems; reactions are grouped by the subsystem or pathway that their identifiers have in BiGG, VMH, KEGG or MetaCyc, so a group may be only a fragment of its pathway.

1. Rhamnosyltransferase (LPS O16 antigen biosynthesis) (O16RHAT)
   Undecaprenyl diphospho N-acetyl-glucosamine + dTDP-L-rhamnose → dTDP + H+ + rhamanosyl-N-acetylglucosamyl-undecaprenyl diphosphate  (cytosol)

2. Galactofuranose transferse (M tb) (GALFT)
   H2O + rhamanosyl-N-acetylglucosamyl-undecaprenyl diphosphate + 30 UDP-D-galacto-1,4-furanose → 30 UDP + 30 H+ + galactofuranosyl(30)-rhamanosyl-N-acetylglucosamyl-undecaprenyl diphosphate (M tb)  (cytosol)

3. Arabinofuranosyl transferase (M tb) (AFTA)
   decaprenylphosphoryl-beta-D-arabinofuranose + galactofuranosyl(30)-rhamanosyl-N-acetylglucosamyl-undecaprenyl diphosphate (M tb) → (E,E,E,E,E,E,E,Z,Z) decaprenyl phosphate + arabinofuranose-galactofuranosyl(30)-rhamanosyl-N-acetylglucosamyl-undecaprenyl diphosphate (M tb)  (cytosol)

4. Phosphoribose transferase (undecaprenyl phosphate) (DCPT)
   5-Phospho-alpha-D-ribose 1-diphosphate + (E,E,E,E,E,E,E,Z,Z) decaprenyl phosphate → Diphosphate + decaprenylphosphoryl-beta-D-5-phosphoribose  (cytosol)

5. DCPDPP
   H2O + decaprenylphosphoryl-beta-D-5-phosphoribose → Phosphate + decaprenylphosphoryl-beta-D-5-ribose  (cytosol)

6. Decaprenylphosphoryl  ribose, arabinofuranose isomerization (DCPE)
   decaprenylphosphoryl-beta-D-5-ribose ⇌ decaprenylphosphoryl-beta-D-arabinofuranose  (cytosol)